Tepidimicrobiaceae_MAG_09_testmultiplegenomes (TheMEMOLab/SalmonMicrobialGenomeAtlas_SMGA): Aminosugar metabolism
Organism: an organism or community that the file does not name
8 reactions and 10 genes.

- N-Acetyl-D-glucosamine 1-phosphate + H+ + UTP -> Diphosphate + UDP-N-acetyl-alpha-D-glucosamine(2-) in the cytosol. UDP-N-Acetylglucosamine Diphosphorylase (EC 2.7.7.23), encoded by Tepidimicrobiaceae_MAG_09__testmultiplegenomes.RAST.CDS.647 and Tepidimicrobiaceae_MAG_09__testmultiplegenomes.RAST.CDS.647.
- UDP-N-acetyl-alpha-D-glucosamine(2-) <-> UDP-N-acetyl-D-mannosamine in the cytosol. UDP-N-acetylglucosamine 2-epimerase (EC 5.1.3.14), encoded by Tepidimicrobiaceae_MAG_09__testmultiplegenomes.RAST.CDS.1427 or Tepidimicrobiaceae_MAG_09__testmultiplegenomes.RAST.CDS.525.
- UDP-N-acetyl-D-mannosamine + Undecaprenyl diphospho N-acetyl-glucosamine <-> N-Acetyl-beta-D-mannosaminyl-1,4-N-acetyl-D- glucosaminyldiphosphoundecaprenol + H+ + UDP in the cytosol. beta-1,4-N-acetylmannosaminyltransferase, encoded by Tepidimicrobiaceae_MAG_09__testmultiplegenomes.RAST.CDS.1910.
- H2O + UDP-N-acetyl-alpha-D-glucosamine(2-) <-> N-acetyl-D-mannosamine + H+ + UDP in the cytosol. UDP-N-acetyl-D-glucosamine 2-epimerase (Hydrolysis) (EC 3.2.1.183, 5.1.3.14, 5.1.3.7), encoded by Tepidimicrobiaceae_MAG_09__testmultiplegenomes.RAST.CDS.1427 or Tepidimicrobiaceae_MAG_09__testmultiplegenomes.RAST.CDS.525.
- (R)-3-Hydroxytetradecanoyl-[acyl-carrier protein] + UDP-N-acetyl-alpha-D-glucosamine(2-) <-> acyl carrier protein + UDP-3-O-(3-hydroxytetradecanoyl)-N-acetylglucosamine in the cytosol. UDP-N-acetylglucosamine acyltransferase (EC 2.3.1.129), encoded by Tepidimicrobiaceae_MAG_09__testmultiplegenomes.RAST.CDS.1496 or Tepidimicrobiaceae_MAG_09__testmultiplegenomes.RAST.CDS.2196.
- Phosphoenolpyruvate + UDP-N-acetyl-alpha-D-glucosamine(2-) <-> phosphate + UDP-N-acetyl-3-O-(1-carboxyvinyl)-D-glucosamine in the cytosol. UDP-N-acetylglucosamine 1-carboxyvinyltransferase (EC 2.5.1.7), encoded by Tepidimicrobiaceae_MAG_09__testmultiplegenomes.RAST.CDS.538 or Tepidimicrobiaceae_MAG_09__testmultiplegenomes.RAST.CDS.1076.
- D-Glucosamine 6-phosphate + H2O -> D-Fructose 6-phosphate + Ammonium in the cytosol. Glucosamine-6-Phosphate Deaminase (EC 3.5.99.6), encoded by Tepidimicrobiaceae_MAG_09__testmultiplegenomes.RAST.CDS.967.
- D-Fructose 6-phosphate + L-glutamine -> D-Glucosamine 6-phosphate + L-glutamate in the cytosol. Glutamine-Fructose-6-Phosphate Transaminase (EC 2.6.1.16), encoded by Tepidimicrobiaceae_MAG_09__testmultiplegenomes.RAST.CDS.395.

Genes: Tepidimicrobiaceae_MAG_09__testmultiplegenomes.RAST.CDS.967, Tepidimicrobiaceae_MAG_09__testmultiplegenomes.RAST.CDS.395, Tepidimicrobiaceae_MAG_09__testmultiplegenomes.RAST.CDS.1910, Tepidimicrobiaceae_MAG_09__testmultiplegenomes.RAST.CDS.1427, Tepidimicrobiaceae_MAG_09__testmultiplegenomes.RAST.CDS.525, Tepidimicrobiaceae_MAG_09__testmultiplegenomes.RAST.CDS.1496, Tepidimicrobiaceae_MAG_09__testmultiplegenomes.RAST.CDS.2196, Tepidimicrobiaceae_MAG_09__testmultiplegenomes.RAST.CDS.538, Tepidimicrobiaceae_MAG_09__testmultiplegenomes.RAST.CDS.1076, Tepidimicrobiaceae_MAG_09__testmultiplegenomes.RAST.CDS.647